A KEGG organism pathway
Organism: Candidatus Nitrosopumilus sp. SW (Prokaryotes > Archaea > Nitrososphaerota > Nitrosopumilus)
The steps and any description are KEGG's general ones. This genome's genes are matched to them by orthology.

[Reaction sequence 1 (genes listed for only part of it)]
1) Acetyl-CoA <=> Acetoacetyl-CoA. 2 Acetyl-CoA <=> CoA + Acetoacetyl-CoA (R00238, EC 2.3.1.9). Catalysed by acetyl-CoA C-acetyltransferase: Nisw_00545, Nisw_05730.
2) Acetoacetyl-CoA + Acetyl-CoA => (S)-3-Hydroxy-3-methylglutaryl-CoA. (S)-3-Hydroxy-3-methylglutaryl-CoA + CoA <=> Acetyl-CoA + H2O + Acetoacetyl-CoA (R01978, EC 2.3.3.10). Catalysed by hydroxymethylglutaryl-CoA synthase: Nisw_00625.
3) (S)-3-Hydroxy-3-methylglutaryl-CoA <=> (R)-Mevalonate. (R)-Mevalonate + CoA + 2 NAD+ <=> (S)-3-Hydroxy-3-methylglutaryl-CoA + 2 NADH + 2 H+ (R02081, EC 1.1.1.88). Catalysed by hydroxymethylglutaryl-CoA reductase: Nisw_06105.
4) (R)-Mevalonate => (R)-5-Phosphomevalonate. ATP + (R)-Mevalonate <=> ADP + (R)-5-Phosphomevalonate (R02245, EC 2.7.1.36). Catalysed by mevalonate kinase: mvk (Nisw_03340).
5) (R)-5-Phosphomevalonate => trans-Anhydromevalonate 5-phosphate. (R)-5-Phosphomevalonate <=> trans-Anhydromevalonate 5-phosphate + H2O (R12894, EC 4.2.1.182). Catalysed by phosphomecalonate degydratase small subunit: Nisw_04720; phosphomecalonate degydratase large subunit: Nisw_04725.
6) trans-Anhydromevalonate 5-phosphate => Isopentenyl phosphate. trans-Anhydromevalonate 5-phosphate <=> Isopentenyl phosphate + CO2 (R12895, EC 4.1.1.126). Catalysed by flavin prenyltransferase: Nisw_00915; anhydromevalonate phosphate decarboxylase: Nisw_05905.
7) From the product of step 3: (R)-Mevalonate => (R)-Mevalonate 3-phosphate. Reaction R10779. No gene is listed for this step.
8) (R)-Mevalonate 3-phosphate => (R)-Mevalonate 3,5-bisphosphate. Reaction R10780. No gene is listed for this step.
9) (R)-Mevalonate 3,5-bisphosphate => Isopentenyl phosphate. Reaction R10781. No gene is listed for this step.
10) Isopentenyl phosphate => Isopentenyl diphosphate. ATP + Isopentenyl phosphate <=> ADP + Isopentenyl diphosphate (R10093, EC 2.7.4.26). Catalysed by isopentenyl phosphate kinase: Nisw_03345.
11) Isopentenyl diphosphate <=> Dimethylallyl diphosphate (R01123, EC 5.3.3.2). Catalysed by isopentenyl-diphosphate Delta-isomerase: Nisw_03350.

[Reaction sequence 2]
1) Dimethylallyl diphosphate + Isopentenyl diphosphate => Geranyl diphosphate. Dimethylallyl diphosphate + Isopentenyl diphosphate <=> Diphosphate + Geranyl diphosphate (R01658, EC 2.5.1.1). Catalysed by geranylgeranyl diphosphate synthase, type I: Nisw_03355.
2) Geranyl diphosphate + Isopentenyl diphosphate => trans,trans-Farnesyl diphosphate. Geranyl diphosphate + Isopentenyl diphosphate <=> Diphosphate + trans,trans-Farnesyl diphosphate (R02003, EC 2.5.1.10). Catalysed by geranylgeranyl diphosphate synthase, type I: Nisw_03355.
3) trans,trans-Farnesyl diphosphate + Isopentenyl diphosphate => Geranylgeranyl diphosphate. trans,trans-Farnesyl diphosphate + Isopentenyl diphosphate <=> Diphosphate + Geranylgeranyl diphosphate (R02061, EC 2.5.1.29). Catalysed by geranylgeranyl diphosphate synthase, type I: Nisw_03355.

[Further reactions]
* trans,trans-Farnesyl diphosphate => all-trans-Octaprenyl diphosphate. trans,trans-Farnesyl diphosphate + 5 Isopentenyl diphosphate <=> all-trans-Octaprenyl diphosphate + 5 Diphosphate (R09248, EC 2.5.1.90). Catalysed by octaprenyl-diphosphate synthase: Nisw_03495.
* Geranylgeranyl diphosphate => tritrans,heptacis-Undecaprenyl diphosphate. Geranylgeranyl diphosphate + 7 Isopentenyl diphosphate <=> 7 Diphosphate + tritrans,heptacis-Undecaprenyl diphosphate (R09730, EC 2.5.1.89). Catalysed by tritrans,polycis-undecaprenyl-diphosphate synthase [geranylgeranyl-diphosphate specific]: uppS (Nisw_06890).

The pathway described above: Terpenoid backbone biosynthesis - Candidatus Nitrosopumilus sp. SW
KEGG pathway niw00900
Class: Metabolism > Metabolism of terpenoids and polyketides

[Modules complete in this genome]
* C10-C20 isoprenoid biosynthesis, bacteria (M00364)
* C10-C20 isoprenoid biosynthesis, archaea (M00365)
* C5 isoprenoid biosynthesis, mevalonate pathway, archaea (M00849)
